Histidine metabolism in Alistipes sp. CAG:514
Subsystem of 1262696.0 (lanl/friendlyNets), a genome-scale metabolic model of Alistipes sp. CAG:514. It holds 14 reactions and 12 genes.
The model file names no subsystems; reactions are grouped by the subsystem or pathway that their identifiers have in BiGG, VMH, KEGG or MetaCyc, so a group may be only a fragment of its pathway.

- L-histidinol-phosphate + 2-Oxoglutarate <=> imidazole acetol-phosphate + L-Glutamate in the cytosol. 5-Amino-2-oxopentanoate:2-oxoglutarate aminotransferase (EC 2.6.1.9), encoded by CCX52224.1.
- L-Glutamate + 5-Formiminotetrahydrofolate <=> Tetrahydrofolate + N-Formimino-L-glutamate in the cytosol. 5-Formiminotetrahydrofolate:L-glutamate N-formiminotransferase (EC 2.1.2.5), encoded by CCX52443.1 or CCX52443.1.
- ATP + PRPP => Phosphoribosyl-ATP + PPi + H+ in the cytosol. 1-(5-phospho-D-ribosyl)-ATP:diphosphate phospho-alpha-D-ribosyl-transferase (EC 2.4.2.17), encoded by CCX52222.1.
- H2O + Phosphoribosyl-ATP => PPi + 2 H+ + Phosphoribosyl-AMP in the cytosol. Phosphoribosyl-ATP pyrophosphohydrolase (EC 3.6.1.31), encoded by CCX52227.1.
- Phosphoribosyl-AMP + H2O <=> phosphoribosylformiminoaicar-phosphate in the cytosol. 1-(5-phospho-D-ribosyl)-AMP 1,6-hydrolase (EC 3.5.4.19), encoded by CCX52227.1.
- H+ + phosphoribosylformiminoaicar-phosphate <=> phosphoribulosylformimino-AICAR-phosphate in the cytosol. N-(5'-Phospho-D-ribosylformimino)-5-amino-1- (5''-phospho-D-ribosyl)-4-imidazolecarboxamide ketol-isomerase (EC 5.3.1.16), encoded by CCX52225.1.
- L-Glutamine + phosphoribulosylformimino-AICAR-phosphate => D-erythro-imidazol-glycerol-phosphate + L-Glutamate + 2 H+ + AICAR in the cytosol. Imidazole-glycerol-3-phosphate synthase (EC 2.4.2.-, 4.1.3.-, 4.3.2.10), encoded by CCX52226.1.
- H2O + L-histidinol-phosphate => L-Histidinol + Phosphate in the cytosol. L-Histidinol-phosphate phosphohydrolase (EC 3.1.3.15), encoded by CCX52145.1.
- NAD + L-Histidinol <=> L-Histidinal + NADH + H+ in the cytosol. L-Histidinol:NAD+ oxidoreductase (EC 1.1.1.23), encoded by CCX52223.1.
- H2O + NAD + L-Histidinal => NADH + 2 H+ + L-Histidine in the cytosol. L-Histidinal:NAD+ oxidoreductase (EC 1.1.1.23), encoded by CCX52223.1.
- L-Histidine => Urocanate + NH3 in the cytosol. L-histidine ammonia-lyase (urocanate-forming) (EC 4.3.1.3), encoded by CCX52445.1.
- H+ + 4-Imidazolone-5-propanoate <=> H2O + Urocanate in the cytosol. 4,5-Dihydro-4-oxo-5-imidazolepropanoate hydro-lyase (EC 4.2.1.49), encoded by CCX52444.1.
- 4-Imidazolone-5-propanoate + H2O + H+ => N-Formimino-L-glutamate in the cytosol. 4-imidazolone-5-propanoate amidohydrolase (EC 3.5.2.7), encoded by CCX52446.1.
- Imidazole acetaldehyde + H2O + NAD => 4-Imidazoleacetate + NADH + 2 H+ in the cytosol. Imidazole acetaldehyde:NAD+ oxidoreductase (EC 1.2.1.3), encoded by CCX51326.1.